One subsystem of EMBL GEMs Micromonospora aurantiaca ATCC 27029, a genome-scale metabolic model of Micromonospora aurantiaca ATCC 27029: 3 reactions and 1 gene.
The model file names no subsystems; reactions are grouped by the subsystem or pathway that their identifiers have in BiGG, VMH, KEGG or MetaCyc, so a group may be only a fragment of its pathway.

- H2O + Mannotetraose => D-Mannose + Mannotriose (beta-1,4) in the cytosol. Mannase, encoded by WP_013284483.1.
- H2O + Mannotriose (beta-1,4) => D-Mannose + Mannobiose (beta-1,4) in the cytosol. Mannase, encoded by WP_013284483.1.
- H2O + Mannobiose (beta-1,4) => 2 D-Mannose in the cytosol. Mannase, encoded by WP_013284483.1.

Subsystem: Mannan Metabolism